# De Novo Triacylglycerol Biosynthesis TG(20:3(5Z,8Z,11Z)/24:1(15Z)/20:3(8Z,11Z,14Z)) (SMP0034943, PW035845)

Organism: Homo sapiens
Category: Metabolic

## Summary
A triglyceride (TG, triacylglycerol, TAG, or triacylglyceride) is an ester derived from glycerol and three fatty acids. Triglycerides are the main constituents of body fat in humans and other animals, as well as vegetable fat. They are also present in the blood to enable the bidirectional transference of adipose fat and blood glucose from the liver, and are a major component of human skin oils. (Wikipedia) De novo biosynthesis of triglycerides is also known as the phosphatidic acid pathway, and it is mainly associated with the liver and adipose tissue. All membrane-localized enzymes are coloured dark green in the image. First, dihydroxyacetone phosphate (or glycerone phosphate) from glycolysis is used by the cytosolic enzyme glycerol-3-phosphate dehydrogenase [NAD(+)] to synthesize sn-glycerol 3-phosphate. Second, the mitochondrial outer membrane enzyme glycerol-3-phosphate acyltransferase esterifies an acyl-group to the sn-1 position of sn-glycerol 3-phosphate to form 1-acyl-sn-glycerol 3-phosphate (lysophosphatidic acid or LPA). The next three steps are localized to the endoplasmic reticulum membrane. The enzyme 1-acyl-sn-glycerol-3-phosphate acyltransferase converts LPA into phosphatidic acid (1,2-diacyl-sn-glycerol 3-phosphate) by esterifying an acyl-group to the sn-2 position of the glycerol backbone. Next, magnesium-dependent phosphatidate phosphatase catalyzes the conversion of phosphatidic acid into diacylglycerol. Last, the enzyme diacylglycerol O-acyltransferase synthesizes triacylglycerol from diacylglycerol and a fatty acyl-CoA.

## Reactions and transport
1. NADH + Dihydroxyacetone phosphate + Hydrogen Ion => NAD + Glycerol 3-phosphate; catalyst: Glycerol-3-phosphate dehydrogenase [NAD(+)], cytoplasmic (GPD1)
2. Meadoyl-CoA + Glycerol 3-phosphate => Coenzyme A + LPA(20:3(5Z,8Z,11Z)/0:0); catalyst: Glycerol-3-phosphate acyltransferase 1, mitochondrial (GPAM)
3. Nervonoyl-CoA + LPA(20:3(5Z,8Z,11Z)/0:0) => Coenzyme A + PA(20:3(5Z,8Z,11Z)/24:1(15Z)); catalyst: 1-acyl-sn-glycerol-3-phosphate acyltransferase alpha (AGPAT1)
4. PA(20:3(5Z,8Z,11Z)/24:1(15Z)) + Water => DG(20:3(5Z,8Z,11Z)/24:1(15Z)/0:0) + Phosphate; catalyst: Phosphatidate phosphatase LPIN1 (LPIN1)
5. DG(20:3(5Z,8Z,11Z)/24:1(15Z)/0:0) + Dihomo-gamma-Linolenoyl-CoA => Coenzyme A + TG(20:3(5Z,8Z,11Z)/24:1(15Z)/20:3(8Z,11Z,14Z)); catalyst: Diacylglycerol O-acyltransferase 1 (DGAT1)

## Linked pathways
Glycolysis via Dihydroxyacetone phosphate

## Proteins
Glycerol-3-phosphate acyltransferase 1, mitochondrial (GPAM, Q9HCL2); Glycerol-3-phosphate dehydrogenase [NAD(+)], cytoplasmic (GPD1, P21695); 1-acyl-sn-glycerol-3-phosphate acyltransferase alpha (AGPAT1, Q99943); Diacylglycerol O-acyltransferase 1 (DGAT1, O75907); Phosphatidate phosphatase LPIN1 (LPIN1, Q14693)

## Metabolites
Coenzyme A; DG(20:3(5Z,8Z,11Z)/24:1(15Z)/0:0); Dihomo-gamma-Linolenoyl-CoA; Dihydroxyacetone phosphate; Glycerol 3-phosphate; Hydrogen Ion; LPA(20:3(5Z,8Z,11Z)/0:0); Meadoyl-CoA; NAD; NADH; Nervonoyl-CoA; PA(20:3(5Z,8Z,11Z)/24:1(15Z)); Phosphate; TG(20:3(5Z,8Z,11Z)/24:1(15Z)/20:3(8Z,11Z,14Z)); Water

## References
PMID 18238778, PMID 21873652, PMID 16214399, PMID 8944226, PMID 24549054, PMID 7772607, PMID 14702039, PMID 17974005